SRR9220704.asm1 (Gibbons-Lab/2021_microbiome_course_data): Starch and sucrose metabolism
Organism: an organism or community that the file does not name
14 reactions and 14 genes.
The model file names no subsystems; reactions are grouped by the subsystem or pathway that their identifiers have in BiGG, VMH, KEGG or MetaCyc, so a group may be only a fragment of its pathway.

- Cellobiose 6 phosphate C12H21O14P + H2O -> D-Glucose 6-phosphate + D-Glucose + 2 H+ in the cytosol. 6PHBG_2, encoded by k141_102_43 or k141_86_55.
- H2O + Alpha,alpha'-Trehalose 6-phosphate <-> D-Fructose + D-Glucose 6-phosphate in the cytosol. Beta-fructofuranosidase, encoded by k141_138_39.
- H2O + Maltose 6'-phosphate <-> D-Glucose 6-phosphate + D-Glucose in the cytosol. Maltose 6  phosphate glucosidase (EC 3.2.1.122), encoded by k141_138_39 or k141_86_55.
- Cellobiose + H2O <-> 2 D-Glucose in the cytosol. Beta-glucosidase (EC 3.2.1.21, 3.2.1.74), encoded by k141_115_24 or k141_56_17.
- 4 ADPglucose -> 4 ADP + Glycogen 4 units linear glucan + 4 H+ in the cytosol. Glycogen synthase  ADPGlc   4 units, encoded by k141_180_88.
- Glycogen 4 units linear glucan -> Branching glycogen 4 units in the cytosol. 1 4 alpha glucan branching enzyme  glyg4n   bglyg4n, encoded by k141_180_91.
- Branching glycogen 4 units + 4 Phosphate -> 4 D-Glucose 1-phosphate in the cytosol. Glycogen phosphorylase  4 units, encoded by k141_180_87.
- Branching glycogen 4 units -> Glycogen 4 units linear glucan in the cytosol. Glycogen debranching enzyme  bglyg4n   glyg4n, encoded by k141_180_90.
- Glycogen 4 units linear glucan + 4 Phosphate -> 4 D-Glucose 1-phosphate in the cytosol. Glycogen phosphorylase  4 units, encoded by k141_180_87.
- Branching glycogen 4 units + H2O -> Maltotetraose in the cytosol. Isoamylase, encoded by k141_180_90.
- H2O + Maltose -> 2 D-Glucose in the cytosol. Alpha glucosidase (EC 3.2.1.20), encoded by k141_247_12 or k141_258_34.
- Maltose + Phosphate -> Beta D Glucose 1 phosphate + D-Glucose in the cytosol. Maltose phosphorylase (EC 2.4.1.8), encoded by k141_208_62.
- Beta D Glucose 1 phosphate -> D-Glucose 6-phosphate in the cytosol. PGMT_2, encoded by k141_208_63.
- Maltose + Phosphate -> H2O + Maltose 6'-phosphate in the cytosol. MNXR86162, encoded by k141_153_39.

Genes: k141_102_43, k141_86_55, k141_115_24, k141_56_17, k141_138_39, k141_180_91, k141_180_87, k141_180_88, k141_180_90, k141_247_12, k141_258_34, k141_208_62, k141_153_39, k141_208_63